Organism: Homo sapiens
Type: transporter
EC: 6.2.1.15, 6.2.1.3, 6.2.1.-
Location: Cell membrane; Cytoplasm; Endomembrane system; Single-pass membrane protein; Single-pass membrane protein
General function: Lipid transport and metabolism
Specific function: Involved in translocation of long-chain fatty acids (LFCA) across the plasma membrane. The LFCA import appears to be hormone-regulated in a tissue-specific manner. In adipocytes, but not myocytes, insulin induces a rapid translocation of FATP1 from intracellular compartments to the plasma membrane, paralleled by increased LFCA uptake. May act directly as a bona fide transporter, or alternatively, in a cytoplasmic or membrane- associated multimeric protein complex to trap and draw fatty acids towards accumulation. Plays a pivotal role in regulating available LFCA substrates from exogenous sources in tissues undergoing high levels of beta-oxidation or triglyceride synthesis. May be involved in regulation of cholesterol metabolism. Has acyl-CoA ligase activity for long-chain and very-long-chain fatty acids
Domains: AMP-binding (PF00501)

## Pathways
Acylcarnitine (13Z,16Z)-Hexacosa-13,16-dienoylcarnitine (SMP0123313); Acylcarnitine (17Z)-Hexacos-17-enoylcarnitine (SMP0123312); Acylcarnitine (2S,3R)-3-Hydroxy-2-methylbutanoylcarnitine (SMP0123317); Acylcarnitine (7Z,9Z,12Z,15Z,18Z,21Z)-tetracosa-7,9,12,15,18,21-hexaenoylcarnitine (SMP0123309); Acylcarnitine 3-Hydroxydecanoylcarnitine (SMP0123308); Acylcarnitine Heptacosanoylcarnitine (SMP0123314); Acylcarnitine Hexacosanoylcarnitine (SMP0123311); Acylcarnitine Nonacosanoylcarnitine (SMP0123316); Acylcarnitine Octacosanoylcarnitine (SMP0123315); Acylcarnitine Pentacosanoylcarnitine (SMP0123310)

## Associated metabolites
Palmityl-CoA; Heptadecanoyl CoA; Stearoyl-CoA; Eicosanoyl-CoA; Acetyl-CoA; Propionyl-CoA; Butyryl-CoA; Pentanoyl-CoA; Heptanoyl-CoA; Octanoyl-CoA; Nonanoyl-CoA; Decanoyl-CoA (n-C10:0CoA); Undecanoyl-CoA; Lauroyl-CoA; Tetracosanoyl-CoA; Crotonoyl-CoA; Glutaconyl-CoA; trans-2-Hexenoyl-CoA; (2E)-Octenoyl-CoA; (2E)-Decenoyl-CoA; (2E)-Tetradecenoyl-CoA; 3Z-dodecenoyl-CoA; (2E)-Dodecenoyl-CoA; Isobutyryl-CoA; 2-Methylhexanoyl-CoA; Isovaleryl-CoA; Pristanoyl-CoA; Tridecanoic acid; Myristic acid; Palmitic acid; Stearic acid; Arachidonic acid; Arachidic acid; Heptadecanoic acid; Pentadecanoic acid; 2-Methylbutyryl-CoA; Acrylyl-CoA; (2E)-Hexadecenoyl-CoA; trans-Octadec-2-enoyl-CoA; Hexanoyl-CoA; TG(22:6(4Z,7Z,10Z,13Z,16Z,19Z)/22:6(4Z,7Z,10Z,13Z,16Z,19Z)/22:6(4Z,7Z,10Z,13Z,16Z,19Z)) (PMID 12235169); TG(14:0/14:0/14:0) (PMID 12235169); TG(14:0/14:0/15:0) (PMID 12235169); TG(14:0/14:0/16:0) (PMID 12235169); TG(14:0/14:0/18:0) (PMID 12235169); TG(14:0/14:0/20:0) (PMID 12235169); TG(14:0/14:0/22:0) (PMID 12235169); TG(14:0/14:0/24:0) (PMID 12235169); TG(14:0/14:0/14:1(9Z)) (PMID 12235169); TG(14:0/14:0/16:1(9Z)) (PMID 12235169); TG(14:0/14:0/18:1(11Z)) (PMID 12235169); TG(14:0/14:0/18:1(9Z)) (PMID 12235169); TG(14:0/14:0/20:1(11Z)) (PMID 12235169); TG(14:0/14:0/20:3(5Z,8Z,11Z)) (PMID 12235169); TG(14:0/14:0/22:1(13Z)) (PMID 12235169); TG(14:0/14:0/24:1(15Z)) (PMID 12235169); TG(14:0/14:0/18:2(9Z,12Z)) (PMID 12235169); TG(14:0/14:0/18:3(6Z,9Z,12Z)) (PMID 12235169); TG(14:0/14:0/20:2n6) (PMID 12235169); TG(14:0/14:0/20:3n6) (PMID 12235169); TG(14:0/14:0/20:4(5Z,8Z,11Z,14Z)) (PMID 12235169); TG(14:0/14:0/22:2(13Z,16Z)) (PMID 12235169); TG(14:0/14:0/22:4(7Z,10Z,13Z,16Z)) (PMID 12235169); TG(14:0/14:0/22:5(4Z,7Z,10Z,13Z,16Z)) (PMID 12235169); TG(14:0/14:0/18:3(9Z,12Z,15Z)) (PMID 12235169); TG(14:0/14:0/18:4(6Z,9Z,12Z,15Z)) (PMID 12235169); TG(14:0/14:0/20:4(8Z,11Z,14Z,17Z)) (PMID 12235169); TG(14:0/14:0/20:5(5Z,8Z,11Z,14Z,17Z)) (PMID 12235169); TG(14:0/14:0/22:5(7Z,10Z,13Z,16Z,19Z)) (PMID 12235169); TG(14:0/14:0/22:6(4Z,7Z,10Z,13Z,16Z,19Z)) (PMID 12235169); TG(14:0/14:0/O-18:0) (PMID 12235169); TG(14:0/15:0/14:0) (PMID 12235169); TG(14:0/15:0/15:0) (PMID 12235169); TG(14:0/15:0/16:0) (PMID 12235169); TG(14:0/15:0/18:0) (PMID 12235169); TG(14:0/15:0/20:0) (PMID 12235169); TG(14:0/15:0/22:0) (PMID 12235169); TG(14:0/15:0/24:0) (PMID 12235169); TG(14:0/15:0/14:1(9Z)) (PMID 12235169); TG(14:0/15:0/16:1(9Z)) (PMID 12235169); TG(14:0/15:0/18:1(11Z)) (PMID 12235169); TG(14:0/15:0/18:1(9Z)) (PMID 12235169); TG(14:0/15:0/20:1(11Z)) (PMID 12235169); TG(14:0/15:0/20:3(5Z,8Z,11Z)) (PMID 12235169); TG(14:0/15:0/22:1(13Z)) (PMID 12235169); TG(14:0/15:0/24:1(15Z)) (PMID 12235169); TG(14:0/15:0/18:2(9Z,12Z)) (PMID 12235169); TG(14:0/15:0/18:3(6Z,9Z,12Z)) (PMID 12235169); TG(14:0/15:0/20:2n6) (PMID 12235169); TG(14:0/15:0/20:3n6) (PMID 12235169); TG(14:0/15:0/20:4(5Z,8Z,11Z,14Z)) (PMID 12235169); TG(14:0/15:0/22:2(13Z,16Z)) (PMID 12235169); TG(14:0/15:0/22:4(7Z,10Z,13Z,16Z)) (PMID 12235169); TG(14:0/15:0/22:5(4Z,7Z,10Z,13Z,16Z)) (PMID 12235169); TG(14:0/15:0/18:3(9Z,12Z,15Z)) (PMID 12235169); TG(14:0/15:0/18:4(6Z,9Z,12Z,15Z)) (PMID 12235169); TG(14:0/15:0/20:4(8Z,11Z,14Z,17Z)) (PMID 12235169); TG(14:0/15:0/20:5(5Z,8Z,11Z,14Z,17Z)) (PMID 12235169); TG(14:0/15:0/22:5(7Z,10Z,13Z,16Z,19Z)) (PMID 12235169); TG(14:0/15:0/22:6(4Z,7Z,10Z,13Z,16Z,19Z)) (PMID 12235169); TG(14:0/15:0/O-18:0) (PMID 12235169); TG(14:0/16:0/14:0) (PMID 12235169); TG(14:0/16:0/15:0) (PMID 12235169); TG(14:0/16:0/16:0) (PMID 12235169); TG(14:0/16:0/18:0) (PMID 12235169); TG(14:0/16:0/20:0) (PMID 12235169); TG(14:0/16:0/22:0) (PMID 12235169); TG(14:0/16:0/24:0) (PMID 12235169); TG(14:0/16:0/14:1(9Z)) (PMID 12235169); TG(14:0/16:0/16:1(9Z)) (PMID 12235169); TG(14:0/16:0/18:1(11Z)) (PMID 12235169); TG(14:0/16:0/18:1(9Z)) (PMID 12235169); TG(14:0/16:0/20:1(11Z)) (PMID 12235169); TG(14:0/16:0/20:3(5Z,8Z,11Z)) (PMID 12235169); TG(14:0/16:0/22:1(13Z)) (PMID 12235169); TG(14:0/16:0/24:1(15Z)) (PMID 12235169); TG(14:0/16:0/18:2(9Z,12Z)) (PMID 12235169); TG(14:0/16:0/18:3(6Z,9Z,12Z)) (PMID 12235169); TG(14:0/16:0/20:2n6) (PMID 12235169); TG(14:0/16:0/20:3n6) (PMID 12235169); TG(14:0/16:0/20:4(5Z,8Z,11Z,14Z)) (PMID 12235169); TG(14:0/16:0/22:2(13Z,16Z)) (PMID 12235169); TG(14:0/16:0/22:4(7Z,10Z,13Z,16Z)) (PMID 12235169); TG(14:0/16:0/22:5(4Z,7Z,10Z,13Z,16Z)) (PMID 12235169); TG(14:0/16:0/18:3(9Z,12Z,15Z)) (PMID 12235169); TG(14:0/16:0/18:4(6Z,9Z,12Z,15Z)) (PMID 12235169); TG(14:0/16:0/20:4(8Z,11Z,14Z,17Z)) (PMID 12235169); TG(14:0/16:0/20:5(5Z,8Z,11Z,14Z,17Z)) (PMID 12235169); TG(14:0/16:0/22:5(7Z,10Z,13Z,16Z,19Z)) (PMID 12235169); TG(14:0/16:0/22:6(4Z,7Z,10Z,13Z,16Z,19Z)) (PMID 12235169); TG(14:0/16:0/O-18:0) (PMID 12235169); TG(14:0/18:0/14:0) (PMID 12235169); TG(14:0/18:0/15:0) (PMID 12235169); TG(14:0/18:0/16:0) (PMID 12235169); TG(14:0/18:0/18:0) (PMID 12235169); TG(14:0/18:0/20:0) (PMID 12235169); TG(14:0/18:0/22:0) (PMID 12235169); TG(14:0/18:0/24:0) (PMID 12235169); TG(14:0/18:0/14:1(9Z)) (PMID 12235169); TG(14:0/18:0/16:1(9Z)) (PMID 12235169); TG(14:0/18:0/18:1(11Z)) (PMID 12235169); TG(14:0/18:0/18:1(9Z)) (PMID 12235169); TG(14:0/18:0/20:1(11Z)) (PMID 12235169); TG(14:0/18:0/20:3(5Z,8Z,11Z)) (PMID 12235169); TG(14:0/18:0/22:1(13Z)) (PMID 12235169); TG(14:0/18:0/24:1(15Z)) (PMID 12235169); TG(14:0/18:0/18:2(9Z,12Z)) (PMID 12235169); TG(14:0/18:0/18:3(6Z,9Z,12Z)) (PMID 12235169); TG(14:0/18:0/20:2n6) (PMID 12235169); TG(14:0/18:0/20:3n6) (PMID 12235169); TG(14:0/18:0/20:4(5Z,8Z,11Z,14Z)) (PMID 12235169); TG(14:0/18:0/22:2(13Z,16Z)) (PMID 12235169); TG(14:0/18:0/22:4(7Z,10Z,13Z,16Z)) (PMID 12235169); TG(14:0/18:0/22:5(4Z,7Z,10Z,13Z,16Z)) (PMID 12235169); TG(14:0/18:0/18:3(9Z,12Z,15Z)) (PMID 12235169); TG(14:0/18:0/18:4(6Z,9Z,12Z,15Z)) (PMID 12235169); TG(14:0/18:0/20:4(8Z,11Z,14Z,17Z)) (PMID 12235169); TG(14:0/18:0/20:5(5Z,8Z,11Z,14Z,17Z)) (PMID 12235169); TG(14:0/18:0/22:5(7Z,10Z,13Z,16Z,19Z)) (PMID 12235169); TG(14:0/18:0/22:6(4Z,7Z,10Z,13Z,16Z,19Z)) (PMID 12235169); TG(14:0/18:0/O-18:0) (PMID 12235169); TG(14:0/20:0/14:0) (PMID 12235169); TG(14:0/20:0/15:0) (PMID 12235169); TG(14:0/20:0/16:0) (PMID 12235169); TG(14:0/20:0/18:0) (PMID 12235169); TG(14:0/20:0/20:0) (PMID 12235169); TG(14:0/20:0/22:0) (PMID 12235169); TG(14:0/20:0/24:0) (PMID 12235169); TG(14:0/20:0/14:1(9Z)) (PMID 12235169); TG(14:0/20:0/16:1(9Z)) (PMID 12235169); TG(14:0/20:0/18:1(11Z)) (PMID 12235169); TG(14:0/20:0/18:1(9Z)) (PMID 12235169); TG(14:0/20:0/20:1(11Z)) (PMID 12235169); TG(14:0/20:0/20:3(5Z,8Z,11Z)) (PMID 12235169); TG(14:0/20:0/22:1(13Z)) (PMID 12235169); TG(14:0/20:0/24:1(15Z)) (PMID 12235169); TG(14:0/20:0/18:2(9Z,12Z)) (PMID 12235169); TG(14:0/20:0/18:3(6Z,9Z,12Z)) (PMID 12235169); TG(14:0/20:0/20:2n6) (PMID 12235169); TG(14:0/20:0/20:3n6) (PMID 12235169); TG(14:0/20:0/20:4(5Z,8Z,11Z,14Z)) (PMID 12235169); TG(14:0/20:0/22:2(13Z,16Z)) (PMID 12235169); TG(14:0/20:0/22:4(7Z,10Z,13Z,16Z)) (PMID 12235169); TG(14:0/20:0/22:5(4Z,7Z,10Z,13Z,16Z)) (PMID 12235169); TG(14:0/20:0/18:3(9Z,12Z,15Z)) (PMID 12235169); TG(14:0/20:0/18:4(6Z,9Z,12Z,15Z)) (PMID 12235169); TG(14:0/20:0/20:4(8Z,11Z,14Z,17Z)) (PMID 12235169); TG(14:0/20:0/20:5(5Z,8Z,11Z,14Z,17Z)) (PMID 12235169); TG(14:0/20:0/22:5(7Z,10Z,13Z,16Z,19Z)) (PMID 12235169); TG(14:0/20:0/22:6(4Z,7Z,10Z,13Z,16Z,19Z)) (PMID 12235169); TG(14:0/20:0/O-18:0) (PMID 12235169); TG(14:0/22:0/14:0) (PMID 12235169); TG(14:0/22:0/15:0) (PMID 12235169); TG(14:0/22:0/16:0) (PMID 12235169); TG(14:0/22:0/18:0) (PMID 12235169); TG(14:0/22:0/20:0) (PMID 12235169); TG(14:0/22:0/22:0) (PMID 12235169); TG(14:0/22:0/24:0) (PMID 12235169); TG(14:0/22:0/14:1(9Z)) (PMID 12235169); TG(14:0/22:0/16:1(9Z)) (PMID 12235169); TG(14:0/22:0/18:1(11Z)) (PMID 12235169); TG(14:0/22:0/18:1(9Z)) (PMID 12235169); TG(14:0/22:0/20:1(11Z)) (PMID 12235169); TG(14:0/22:0/20:3(5Z,8Z,11Z)) (PMID 12235169); TG(14:0/22:0/22:1(13Z)) (PMID 12235169); TG(14:0/22:0/24:1(15Z)) (PMID 12235169); TG(14:0/22:0/18:2(9Z,12Z)) (PMID 12235169); TG(14:0/22:0/18:3(6Z,9Z,12Z)) (PMID 12235169); TG(14:0/22:0/20:2n6) (PMID 12235169); TG(14:0/22:0/20:3n6) (PMID 12235169); TG(14:0/22:0/20:4(5Z,8Z,11Z,14Z)) (PMID 12235169); TG(14:0/22:0/22:2(13Z,16Z)) (PMID 12235169); TG(14:0/22:0/22:4(7Z,10Z,13Z,16Z)) (PMID 12235169); TG(14:0/22:0/22:5(4Z,7Z,10Z,13Z,16Z)) (PMID 12235169); TG(14:0/22:0/18:3(9Z,12Z,15Z)) (PMID 12235169); TG(14:0/22:0/18:4(6Z,9Z,12Z,15Z)) (PMID 12235169); TG(14:0/22:0/20:4(8Z,11Z,14Z,17Z)) (PMID 12235169); TG(14:0/22:0/20:5(5Z,8Z,11Z,14Z,17Z)) (PMID 12235169); TG(14:0/22:0/22:5(7Z,10Z,13Z,16Z,19Z)) (PMID 12235169); TG(14:0/22:0/22:6(4Z,7Z,10Z,13Z,16Z,19Z)) (PMID 12235169); TG(14:0/22:0/O-18:0) (PMID 12235169); TG(14:0/24:0/14:0) (PMID 12235169); TG(14:0/24:0/15:0) (PMID 12235169); TG(14:0/24:0/16:0) (PMID 12235169); TG(14:0/24:0/18:0) (PMID 12235169); TG(14:0/24:0/20:0) (PMID 12235169); TG(14:0/24:0/22:0) (PMID 12235169); TG(14:0/24:0/24:0) (PMID 12235169); TG(14:0/24:0/14:1(9Z)) (PMID 12235169); TG(14:0/24:0/16:1(9Z)) (PMID 12235169); TG(14:0/24:0/18:1(11Z)) (PMID 12235169); TG(14:0/24:0/18:1(9Z)) (PMID 12235169); TG(14:0/24:0/20:1(11Z)) (PMID 12235169); TG(14:0/24:0/20:3(5Z,8Z,11Z)) (PMID 12235169); TG(14:0/24:0/22:1(13Z)) (PMID 12235169); TG(14:0/24:0/24:1(15Z)) (PMID 12235169); TG(14:0/24:0/18:2(9Z,12Z)) (PMID 12235169); TG(14:0/24:0/18:3(6Z,9Z,12Z)) (PMID 12235169); TG(14:0/24:0/20:2n6) (PMID 12235169); TG(14:0/24:0/20:3n6) (PMID 12235169); TG(14:0/24:0/20:4(5Z,8Z,11Z,14Z)) (PMID 12235169); TG(14:0/24:0/22:2(13Z,16Z)) (PMID 12235169); TG(14:0/24:0/22:4(7Z,10Z,13Z,16Z)) (PMID 12235169); TG(14:0/24:0/22:5(4Z,7Z,10Z,13Z,16Z)) (PMID 12235169); TG(14:0/24:0/18:3(9Z,12Z,15Z)) (PMID 12235169); TG(14:0/24:0/18:4(6Z,9Z,12Z,15Z)) (PMID 12235169); TG(14:0/24:0/20:4(8Z,11Z,14Z,17Z)) (PMID 12235169); TG(14:0/24:0/20:5(5Z,8Z,11Z,14Z,17Z)) (PMID 12235169); TG(14:0/24:0/22:5(7Z,10Z,13Z,16Z,19Z)) (PMID 12235169); TG(14:0/24:0/22:6(4Z,7Z,10Z,13Z,16Z,19Z)) (PMID 12235169); TG(14:0/24:0/O-18:0) (PMID 12235169); TG(14:0/14:1(9Z)/14:0) (PMID 12235169); TG(14:0/14:1(9Z)/15:0) (PMID 12235169); TG(14:0/14:1(9Z)/16:0) (PMID 12235169); TG(14:0/14:1(9Z)/18:0) (PMID 12235169); TG(14:0/14:1(9Z)/20:0) (PMID 12235169); TG(14:0/14:1(9Z)/22:0) (PMID 12235169); TG(14:0/14:1(9Z)/24:0) (PMID 12235169); TG(14:0/14:1(9Z)/14:1(9Z)) (PMID 12235169); TG(14:0/14:1(9Z)/16:1(9Z)) (PMID 12235169); TG(14:0/14:1(9Z)/18:1(11Z)) (PMID 12235169); TG(14:0/14:1(9Z)/18:1(9Z)) (PMID 12235169); TG(14:0/14:1(9Z)/20:1(11Z)) (PMID 12235169); TG(14:0/14:1(9Z)/20:3(5Z,8Z,11Z)) (PMID 12235169); TG(14:0/14:1(9Z)/22:1(13Z)) (PMID 12235169); TG(14:0/14:1(9Z)/24:1(15Z)) (PMID 12235169); TG(14:0/14:1(9Z)/18:2(9Z,12Z)) (PMID 12235169); TG(14:0/14:1(9Z)/18:3(6Z,9Z,12Z)) (PMID 12235169); TG(14:0/14:1(9Z)/20:2n6) (PMID 12235169); TG(14:0/14:1(9Z)/20:3n6) (PMID 12235169); TG(14:0/14:1(9Z)/20:4(5Z,8Z,11Z,14Z)) (PMID 12235169); TG(14:0/14:1(9Z)/22:2(13Z,16Z)) (PMID 12235169); TG(14:0/14:1(9Z)/22:4(7Z,10Z,13Z,16Z)) (PMID 12235169); TG(14:0/14:1(9Z)/22:5(4Z,7Z,10Z,13Z,16Z)) (PMID 12235169); TG(14:0/14:1(9Z)/18:3(9Z,12Z,15Z)) (PMID 12235169); TG(14:0/14:1(9Z)/18:4(6Z,9Z,12Z,15Z)) (PMID 12235169); TG(14:0/14:1(9Z)/20:4(8Z,11Z,14Z,17Z)) (PMID 12235169); TG(14:0/14:1(9Z)/20:5(5Z,8Z,11Z,14Z,17Z)) (PMID 12235169); TG(14:0/14:1(9Z)/22:5(7Z,10Z,13Z,16Z,19Z)) (PMID 12235169); TG(14:0/14:1(9Z)/22:6(4Z,7Z,10Z,13Z,16Z,19Z)) (PMID 12235169); TG(14:0/14:1(9Z)/O-18:0) (PMID 12235169); TG(14:0/16:1(9Z)/14:0) (PMID 12235169); TG(14:0/16:1(9Z)/15:0) (PMID 12235169); TG(14:0/16:1(9Z)/16:0) (PMID 12235169); TG(14:0/16:1(9Z)/18:0) (PMID 12235169); TG(14:0/16:1(9Z)/20:0) (PMID 12235169); TG(14:0/16:1(9Z)/22:0) (PMID 12235169); TG(14:0/16:1(9Z)/24:0) (PMID 12235169); TG(14:0/16:1(9Z)/14:1(9Z)) (PMID 12235169); TG(14:0/16:1(9Z)/16:1(9Z)) (PMID 12235169); TG(14:0/16:1(9Z)/18:1(11Z)) (PMID 12235169); TG(14:0/16:1(9Z)/18:1(9Z)) (PMID 12235169); TG(14:0/16:1(9Z)/20:1(11Z)) (PMID 12235169); TG(14:0/16:1(9Z)/20:3(5Z,8Z,11Z)) (PMID 12235169); TG(14:0/16:1(9Z)/22:1(13Z)) (PMID 12235169); TG(14:0/16:1(9Z)/24:1(15Z)) (PMID 12235169); TG(14:0/16:1(9Z)/18:2(9Z,12Z)) (PMID 12235169); TG(14:0/16:1(9Z)/18:3(6Z,9Z,12Z)) (PMID 12235169); TG(14:0/16:1(9Z)/20:2n6) (PMID 12235169); TG(14:0/16:1(9Z)/20:3n6) (PMID 12235169); TG(14:0/16:1(9Z)/20:4(5Z,8Z,11Z,14Z)) (PMID 12235169); TG(14:0/16:1(9Z)/22:2(13Z,16Z)) (PMID 12235169); TG(14:0/16:1(9Z)/22:4(7Z,10Z,13Z,16Z)) (PMID 12235169); TG(14:0/16:1(9Z)/22:5(4Z,7Z,10Z,13Z,16Z)) (PMID 12235169); TG(14:0/16:1(9Z)/18:3(9Z,12Z,15Z)) (PMID 12235169); TG(14:0/16:1(9Z)/18:4(6Z,9Z,12Z,15Z)) (PMID 12235169); TG(14:0/16:1(9Z)/20:4(8Z,11Z,14Z,17Z)) (PMID 12235169); TG(14:0/16:1(9Z)/20:5(5Z,8Z,11Z,14Z,17Z)) (PMID 12235169); TG(14:0/16:1(9Z)/22:5(7Z,10Z,13Z,16Z,19Z)) (PMID 12235169); TG(14:0/16:1(9Z)/22:6(4Z,7Z,10Z,13Z,16Z,19Z)) (PMID 12235169); TG(14:0/16:1(9Z)/O-18:0) (PMID 12235169); TG(14:0/18:1(11Z)/14:0) (PMID 12235169); TG(14:0/18:1(11Z)/15:0) (PMID 12235169); TG(14:0/18:1(11Z)/16:0) (PMID 12235169); TG(14:0/18:1(11Z)/18:0) (PMID 12235169); TG(14:0/18:1(11Z)/20:0) (PMID 12235169); TG(14:0/18:1(11Z)/22:0) (PMID 12235169); TG(14:0/18:1(11Z)/24:0) (PMID 12235169); TG(14:0/18:1(11Z)/14:1(9Z)) (PMID 12235169); TG(14:0/18:1(11Z)/16:1(9Z)) (PMID 12235169); TG(14:0/18:1(11Z)/18:1(11Z)) (PMID 12235169); TG(14:0/18:1(11Z)/18:1(9Z)) (PMID 12235169); TG(14:0/18:1(11Z)/20:1(11Z)) (PMID 12235169); TG(14:0/18:1(11Z)/20:3(5Z,8Z,11Z)) (PMID 12235169); TG(14:0/18:1(11Z)/22:1(13Z)) (PMID 12235169); TG(14:0/18:1(11Z)/24:1(15Z)) (PMID 12235169); TG(14:0/18:1(11Z)/18:2(9Z,12Z)) (PMID 12235169); TG(14:0/18:1(11Z)/18:3(6Z,9Z,12Z)) (PMID 12235169); TG(14:0/18:1(11Z)/20:2n6) (PMID 12235169); TG(14:0/18:1(11Z)/20:3n6) (PMID 12235169); TG(14:0/18:1(11Z)/20:4(5Z,8Z,11Z,14Z)) (PMID 12235169); TG(14:0/18:1(11Z)/22:2(13Z,16Z)) (PMID 12235169); TG(14:0/18:1(11Z)/22:4(7Z,10Z,13Z,16Z)) (PMID 12235169); TG(14:0/18:1(11Z)/22:5(4Z,7Z,10Z,13Z,16Z)) (PMID 12235169); TG(14:0/18:1(11Z)/18:3(9Z,12Z,15Z)) (PMID 12235169); TG(14:0/18:1(11Z)/18:4(6Z,9Z,12Z,15Z)) (PMID 12235169); TG(14:0/18:1(11Z)/20:4(8Z,11Z,14Z,17Z)) (PMID 12235169); TG(14:0/18:1(11Z)/20:5(5Z,8Z,11Z,14Z,17Z)) (PMID 12235169); TG(14:0/18:1(11Z)/22:5(7Z,10Z,13Z,16Z,19Z)) (PMID 12235169); TG(14:0/18:1(11Z)/22:6(4Z,7Z,10Z,13Z,16Z,19Z)) (PMID 12235169); TG(14:0/18:1(11Z)/O-18:0) (PMID 12235169); TG(14:0/18:1(9Z)/14:0) (PMID 12235169); TG(14:0/18:1(9Z)/15:0) (PMID 12235169); TG(14:0/18:1(9Z)/16:0) (PMID 12235169); TG(14:0/18:1(9Z)/18:0) (PMID 12235169); TG(14:0/18:1(9Z)/20:0) (PMID 12235169); TG(14:0/18:1(9Z)/22:0) (PMID 12235169); TG(14:0/18:1(9Z)/24:0) (PMID 12235169); TG(14:0/18:1(9Z)/14:1(9Z)) (PMID 12235169); TG(14:0/18:1(9Z)/16:1(9Z)) (PMID 12235169); TG(14:0/18:1(9Z)/18:1(11Z)) (PMID 12235169); TG(14:0/18:1(9Z)/18:1(9Z)) (PMID 12235169); TG(14:0/18:1(9Z)/20:1(11Z)) (PMID 12235169); TG(14:0/18:1(9Z)/20:3(5Z,8Z,11Z)) (PMID 12235169); TG(14:0/18:1(9Z)/22:1(13Z)) (PMID 12235169); TG(14:0/18:1(9Z)/24:1(15Z)) (PMID 12235169); TG(14:0/18:1(9Z)/18:2(9Z,12Z)) (PMID 12235169); TG(14:0/18:1(9Z)/18:3(6Z,9Z,12Z)) (PMID 12235169); TG(14:0/18:1(9Z)/20:2n6) (PMID 12235169); TG(14:0/18:1(9Z)/20:3n6) (PMID 12235169); TG(14:0/18:1(9Z)/20:4(5Z,8Z,11Z,14Z)) (PMID 12235169); TG(14:0/18:1(9Z)/22:2(13Z,16Z)) (PMID 12235169); TG(14:0/18:1(9Z)/22:4(7Z,10Z,13Z,16Z)) (PMID 12235169); TG(14:0/18:1(9Z)/22:5(4Z,7Z,10Z,13Z,16Z)) (PMID 12235169); TG(14:0/18:1(9Z)/18:3(9Z,12Z,15Z)) (PMID 12235169); TG(14:0/18:1(9Z)/18:4(6Z,9Z,12Z,15Z)) (PMID 12235169); TG(14:0/18:1(9Z)/20:4(8Z,11Z,14Z,17Z)) (PMID 12235169); TG(14:0/18:1(9Z)/20:5(5Z,8Z,11Z,14Z,17Z)) (PMID 12235169); TG(14:0/18:1(9Z)/22:5(7Z,10Z,13Z,16Z,19Z)) (PMID 12235169); TG(14:0/18:1(9Z)/22:6(4Z,7Z,10Z,13Z,16Z,19Z)) (PMID 12235169); TG(14:0/18:1(9Z)/O-18:0) (PMID 12235169); TG(14:0/20:1(11Z)/14:0) (PMID 12235169); TG(14:0/20:1(11Z)/15:0) (PMID 12235169); TG(14:0/20:1(11Z)/16:0) (PMID 12235169); TG(14:0/20:1(11Z)/18:0) (PMID 12235169); TG(14:0/20:1(11Z)/20:0) (PMID 12235169); TG(14:0/20:1(11Z)/22:0) (PMID 12235169); TG(14:0/20:1(11Z)/24:0) (PMID 12235169); TG(14:0/20:1(11Z)/14:1(9Z)) (PMID 12235169); TG(14:0/20:1(11Z)/16:1(9Z)) (PMID 12235169); TG(14:0/20:1(11Z)/18:1(11Z)) (PMID 12235169); TG(14:0/20:1(11Z)/18:1(9Z)) (PMID 12235169); TG(14:0/20:1(11Z)/20:1(11Z)) (PMID 12235169); TG(14:0/20:1(11Z)/20:3(5Z,8Z,11Z)) (PMID 12235169); TG(14:0/20:1(11Z)/22:1(13Z)) (PMID 12235169); TG(14:0/20:1(11Z)/24:1(15Z)) (PMID 12235169); TG(14:0/20:1(11Z)/18:2(9Z,12Z)) (PMID 12235169); TG(14:0/20:1(11Z)/18:3(6Z,9Z,12Z)) (PMID 12235169); TG(14:0/20:1(11Z)/20:2n6) (PMID 12235169); TG(14:0/20:1(11Z)/20:3n6) (PMID 12235169); TG(14:0/20:1(11Z)/20:4(5Z,8Z,11Z,14Z)) (PMID 12235169); TG(14:0/20:1(11Z)/22:2(13Z,16Z)) (PMID 12235169); TG(14:0/20:1(11Z)/22:4(7Z,10Z,13Z,16Z)) (PMID 12235169); TG(14:0/20:1(11Z)/22:5(4Z,7Z,10Z,13Z,16Z)) (PMID 12235169); TG(14:0/20:1(11Z)/18:3(9Z,12Z,15Z)) (PMID 12235169); TG(14:0/20:1(11Z)/18:4(6Z,9Z,12Z,15Z)) (PMID 12235169); TG(14:0/20:1(11Z)/20:4(8Z,11Z,14Z,17Z)) (PMID 12235169); TG(14:0/20:1(11Z)/20:5(5Z,8Z,11Z,14Z,17Z)) (PMID 12235169); TG(14:0/20:1(11Z)/22:5(7Z,10Z,13Z,16Z,19Z)) (PMID 12235169); TG(14:0/20:1(11Z)/22:6(4Z,7Z,10Z,13Z,16Z,19Z)) (PMID 12235169); TG(14:0/20:1(11Z)/O-18:0) (PMID 12235169); TG(14:0/20:3(5Z,8Z,11Z)/14:0) (PMID 12235169); TG(14:0/20:3(5Z,8Z,11Z)/15:0) (PMID 12235169); TG(14:0/20:3(5Z,8Z,11Z)/16:0) (PMID 12235169); TG(14:0/20:3(5Z,8Z,11Z)/18:0) (PMID 12235169); TG(14:0/20:3(5Z,8Z,11Z)/20:0) (PMID 12235169); TG(14:0/20:3(5Z,8Z,11Z)/22:0) (PMID 12235169); TG(14:0/20:3(5Z,8Z,11Z)/24:0) (PMID 12235169); TG(14:0/20:3(5Z,8Z,11Z)/14:1(9Z)) (PMID 12235169); TG(14:0/20:3(5Z,8Z,11Z)/16:1(9Z)) (PMID 12235169); TG(14:0/20:3(5Z,8Z,11Z)/18:1(11Z)) (PMID 12235169); TG(14:0/20:3(5Z,8Z,11Z)/18:1(9Z)) (PMID 12235169); TG(14:0/20:3(5Z,8Z,11Z)/20:1(11Z)) (PMID 12235169); TG(14:0/20:3(5Z,8Z,11Z)/20:3(5Z,8Z,11Z)) (PMID 12235169); TG(14:0/20:3(5Z,8Z,11Z)/22:1(13Z)) (PMID 12235169); TG(14:0/20:3(5Z,8Z,11Z)/24:1(15Z)) (PMID 12235169); TG(14:0/20:3(5Z,8Z,11Z)/18:2(9Z,12Z)) (PMID 12235169); TG(14:0/20:3(5Z,8Z,11Z)/18:3(6Z,9Z,12Z)) (PMID 12235169); TG(14:0/20:3(5Z,8Z,11Z)/20:2n6) (PMID 12235169); TG(14:0/20:3(5Z,8Z,11Z)/20:3n6) (PMID 12235169); TG(14:0/20:3(5Z,8Z,11Z)/20:4(5Z,8Z,11Z,14Z)) (PMID 12235169); TG(14:0/20:3(5Z,8Z,11Z)/22:2(13Z,16Z)) (PMID 12235169); TG(14:0/20:3(5Z,8Z,11Z)/22:4(7Z,10Z,13Z,16Z)) (PMID 12235169); TG(14:0/20:3(5Z,8Z,11Z)/22:5(4Z,7Z,10Z,13Z,16Z)) (PMID 12235169); TG(14:0/20:3(5Z,8Z,11Z)/18:3(9Z,12Z,15Z)) (PMID 12235169); TG(14:0/20:3(5Z,8Z,11Z)/18:4(6Z,9Z,12Z,15Z)) (PMID 12235169); TG(14:0/20:3(5Z,8Z,11Z)/20:4(8Z,11Z,14Z,17Z)) (PMID 12235169); TG(14:0/20:3(5Z,8Z,11Z)/20:5(5Z,8Z,11Z,14Z,17Z)) (PMID 12235169); TG(14:0/20:3(5Z,8Z,11Z)/22:5(7Z,10Z,13Z,16Z,19Z)) (PMID 12235169); TG(14:0/20:3(5Z,8Z,11Z)/22:6(4Z,7Z,10Z,13Z,16Z,19Z)) (PMID 12235169); TG(14:0/20:3(5Z,8Z,11Z)/O-18:0) (PMID 12235169); TG(14:0/22:1(13Z)/14:0) (PMID 12235169); TG(14:0/22:1(13Z)/15:0) (PMID 12235169); TG(14:0/22:1(13Z)/16:0) (PMID 12235169); TG(14:0/22:1(13Z)/18:0) (PMID 12235169); TG(14:0/22:1(13Z)/20:0) (PMID 12235169); TG(14:0/22:1(13Z)/22:0) (PMID 12235169); TG(14:0/22:1(13Z)/24:0) (PMID 12235169); TG(14:0/22:1(13Z)/14:1(9Z)) (PMID 12235169); TG(14:0/22:1(13Z)/16:1(9Z)) (PMID 12235169); TG(14:0/22:1(13Z)/18:1(11Z)) (PMID 12235169); TG(14:0/22:1(13Z)/18:1(9Z)) (PMID 12235169); TG(14:0/22:1(13Z)/20:1(11Z)) (PMID 12235169); TG(14:0/22:1(13Z)/20:3(5Z,8Z,11Z)) (PMID 12235169); TG(14:0/22:1(13Z)/22:1(13Z)) (PMID 12235169); TG(14:0/22:1(13Z)/24:1(15Z)) (PMID 12235169); TG(14:0/22:1(13Z)/18:2(9Z,12Z)) (PMID 12235169); TG(14:0/22:1(13Z)/18:3(6Z,9Z,12Z)) (PMID 12235169); TG(14:0/22:1(13Z)/20:2n6) (PMID 12235169); TG(14:0/22:1(13Z)/20:3n6) (PMID 12235169); TG(14:0/22:1(13Z)/20:4(5Z,8Z,11Z,14Z)) (PMID 12235169); TG(14:0/22:1(13Z)/22:2(13Z,16Z)) (PMID 12235169); TG(14:0/22:1(13Z)/22:4(7Z,10Z,13Z,16Z)) (PMID 12235169); TG(14:0/22:1(13Z)/22:5(4Z,7Z,10Z,13Z,16Z)) (PMID 12235169); TG(14:0/22:1(13Z)/18:3(9Z,12Z,15Z)) (PMID 12235169); TG(14:0/22:1(13Z)/18:4(6Z,9Z,12Z,15Z)) (PMID 12235169); TG(14:0/22:1(13Z)/20:4(8Z,11Z,14Z,17Z)) (PMID 12235169); TG(14:0/22:1(13Z)/20:5(5Z,8Z,11Z,14Z,17Z)) (PMID 12235169); TG(14:0/22:1(13Z)/22:5(7Z,10Z,13Z,16Z,19Z)) (PMID 12235169); TG(14:0/22:1(13Z)/22:6(4Z,7Z,10Z,13Z,16Z,19Z)) (PMID 12235169); TG(14:0/22:1(13Z)/O-18:0) (PMID 12235169); TG(14:0/24:1(15Z)/14:0) (PMID 12235169); TG(14:0/24:1(15Z)/15:0) (PMID 12235169); TG(14:0/24:1(15Z)/16:0) (PMID 12235169); TG(14:0/24:1(15Z)/18:0) (PMID 12235169); TG(14:0/24:1(15Z)/20:0) (PMID 12235169); TG(14:0/24:1(15Z)/22:0) (PMID 12235169); TG(14:0/24:1(15Z)/24:0) (PMID 12235169); TG(14:0/24:1(15Z)/14:1(9Z)) (PMID 12235169); TG(14:0/24:1(15Z)/16:1(9Z)) (PMID 12235169); TG(14:0/24:1(15Z)/18:1(11Z)) (PMID 12235169); TG(14:0/24:1(15Z)/18:1(9Z)) (PMID 12235169); TG(14:0/24:1(15Z)/20:1(11Z)) (PMID 12235169); TG(14:0/24:1(15Z)/20:3(5Z,8Z,11Z)) (PMID 12235169); TG(14:0/24:1(15Z)/22:1(13Z)) (PMID 12235169); TG(14:0/24:1(15Z)/24:1(15Z)) (PMID 12235169); TG(14:0/24:1(15Z)/18:2(9Z,12Z)) (PMID 12235169); TG(14:0/24:1(15Z)/18:3(6Z,9Z,12Z)) (PMID 12235169); TG(14:0/24:1(15Z)/20:2n6) (PMID 12235169); TG(14:0/24:1(15Z)/20:3n6) (PMID 12235169)

Protein: Long-chain fatty acid transport protein 1 (gene SLC27A1, UniProt Q6PCB7, HMDBP03176, locus 19p13.11); also called FATP-1, Fatty acid transport protein 1, Solute carrier family 27 member 1 (part 1 of 38)